# Metabolic pathways - Escherichia coli O83:H1 NRG 857C (AIEC) (part 9 of 10)
KEGG pathway eln01100
Organism: Escherichia coli O83:H1 NRG 857C (AIEC) (Prokaryotes > Bacteria > Enterobacteria > Escherichia)
Genes are placed on KEGG's reference pathway by orthology. The organism may not use every step.

Further reactions:
- 3-Dehydrosphinganine <=> Oxidized ceramide. 3-Dehydrosphinganine + Acyl-CoA <=> Oxidized ceramide + CoA (R13552, EC 2.3.1.-). Catalysed by bacterial ceramide synthase: NRG857_14760.
- Galactosylceramide <=> Sulfatide. Sulfatide + H2O <=> Galactosylceramide + Sulfate (R04856, EC 3.1.6.1). Catalysed by arylsulfatase: NRG857_00095, NRG857_18865.
- Reduced FMN <=> FMN. Reduced FMN + NADP+ <=> FMN + NADPH + H+ (R05706, EC 1.5.1.38). Catalysed by FMN reductase: NRG857_04285.
- Reduced FMN <=> Prenylated FMNH2. Dimethylallyl phosphate + Reduced FMN <=> Prenylated FMNH2 + Orthophosphate (R11225, EC 2.5.1.129). Catalysed by flavin prenyltransferase: NRG857_11705.
- L-Ribulose 5-phosphate <=> L-Ribulose. ATP + L-Ribulose <=> ADP + L-Ribulose 5-phosphate (R02439, EC 2.7.1.16). Catalysed by L-ribulokinase: NRG857_00325.
- S-(Hydroxymethyl)glutathione <=> S-Formylglutathione. S-(Hydroxymethyl)glutathione + NAD+ <=> S-Formylglutathione + NADH + H+ (R06983, EC 1.1.1.284). Catalysed by S-(hydroxymethyl)glutathione dehydrogenase / alcohol dehydrogenase: NRG857_01685.
- S-Formylglutathione <=> Formate. S-Formylglutathione + H2O <=> Formate + Glutathione (R00527, EC 3.1.2.12). Catalysed by S-formylglutathione hydrolase: NRG857_01680, NRG857_10940.
- Trimethylamine <=> Trimethylamine N-oxide. Trimethylamine + 2 Ferricytochrome c + H2O <=> Trimethylamine N-oxide + 2 Ferrocytochrome c + 2 H+ (R02560, EC 1.7.2.3). Catalysed by trimethylamine-N-oxide reductase (cytochrome c): NRG857_04840; trimethylamine-N-oxide reductase (cytochrome c): NRG857_09385.
- Molybdoenzyme molybdenum cofactor <=> Guanylyl molybdenum cofactor. Molybdoenzyme molybdenum cofactor + GTP <=> Guanylyl molybdenum cofactor + Diphosphate (R11581, EC 2.7.7.77). Catalysed by molybdenum cofactor guanylyltransferase: mobA (NRG857_19230).
- Molybdoenzyme molybdenum cofactor <=> Cytidylyl molybdenum cofactor. Molybdoenzyme molybdenum cofactor + CTP <=> Cytidylyl molybdenum cofactor + Diphosphate (R11582, EC 2.7.7.76). Catalysed by molybdenum cofactor cytidylyltransferase: NRG857_14120.
- Ureidoacrylate <=> Aminoacrylate. Ureidoacrylate + H2O <=> Aminoacrylate + Carbamate (R09980, EC 3.5.1.110). Catalysed by ureidoacrylate peracid hydrolase: NRG857_04900.
- 5-Oxoproline <=> L-Glutamate. ATP + 5-Oxoproline + 2 H2O <=> ADP + Orthophosphate + L-Glutamate (R00251, EC 3.5.2.9). Catalysed by 5-oxoprolinase (ATP-hydrolysing) subunit A: NRG857_03185; 5-oxoprolinase (ATP-hydrolysing) subunit B: NRG857_03175; 5-oxoprolinase (ATP-hydrolysing) subunit C: NRG857_03180.
- Propanoate <=> Propanoyl-CoA. ATP + Propanoate + CoA <=> AMP + Diphosphate + Propanoyl-CoA (R00925, EC 6.2.1.1, 6.2.1.17). Catalysed by acetyl-CoA synthetase: NRG857_20380; propionyl-CoA synthetase: prpE (NRG857_01640).
- Propanoate <=> Propanoyl-CoA. Acetyl-CoA + Propanoate <=> Acetate + Propanoyl-CoA (R00928, EC 2.8.3.1). Catalysed by propionate CoA-transferase: NRG857_21390.
- Propanoate <=> Propanoyl phosphate. ATP + Propanoate <=> ADP + Propanoyl phosphate (R01353, EC 2.7.2.1, 2.7.2.15). Catalysed by acetate kinase: NRG857_11630; propionate kinase: NRG857_15490.
- D-Galactosamine 6-phosphate <=> D-Tagatose 6-phosphate. D-Galactosamine 6-phosphate + H2O <=> D-Tagatose 6-phosphate + Ammonia (R08365, EC 3.5.99.-). Catalysed by D-galactosamine 6-phosphate deaminase/isomerase: NRG857_15585.
- D-Tagatose 6-phosphate <=> D-Tagatose 1,6-bisphosphate. D-Tagatose 6-phosphate + ATP <=> D-Tagatose 1,6-bisphosphate + ADP (R03236, EC 2.7.1.11). Catalysed by 6-phosphofructokinase 1: NRG857_19550; 6-phosphofructokinase 2: NRG857_08635.
- D-Tagatose 1,6-bisphosphate <=> D-Glyceraldehyde 3-phosphate. D-Tagatose 1,6-bisphosphate <=> Glycerone phosphate + D-Glyceraldehyde 3-phosphate (R01069, EC 4.1.2.40). Catalysed by tagatose 1,6-diphosphate aldolase GatY/KbaY: gatY (NRG857_10640), kbaY (NRG857_15590), gatY (NRG857_16145), gatY (NRG857_17300); D-tagatose-1,6-bisphosphate aldolase subunit GatZ/KbaZ: NRG857_10635, NRG857_15555.
- D-Tagatose 6-phosphate <=> D-Tagatose 1,6-bisphosphate. CTP + D-Tagatose 6-phosphate <=> CDP + D-Tagatose 1,6-bisphosphate (R03237, EC 2.7.1.11). Catalysed by 6-phosphofructokinase 1: NRG857_19550; 6-phosphofructokinase 2: NRG857_08635.
- D-Tagatose 6-phosphate <=> D-Tagatose 1,6-bisphosphate. UTP + D-Tagatose 6-phosphate <=> UDP + D-Tagatose 1,6-bisphosphate (R03238, EC 2.7.1.11). Catalysed by 6-phosphofructokinase 1: NRG857_19550; 6-phosphofructokinase 2: NRG857_08635.
- D-Tagatose 6-phosphate <=> D-Tagatose 1,6-bisphosphate. ITP + D-Tagatose 6-phosphate <=> IDP + D-Tagatose 1,6-bisphosphate (R03239, EC 2.7.1.11). Catalysed by 6-phosphofructokinase 1: NRG857_19550; 6-phosphofructokinase 2: NRG857_08635.
- myo-Inositol 4-phosphate <=> myo-Inositol. myo-Inositol 4-phosphate + H2O <=> myo-Inositol + Orthophosphate (R01186, EC 3.1.3.25). Catalysed by myo-inositol-1(or 4)-monophosphatase: NRG857_12605.
- Glycerone <=> Glycerone phosphate. Phosphoenolpyruvate + Glycerone <=> Pyruvate + Glycerone phosphate (R01012, EC 2.7.1.121). Catalysed by phosphoenolpyruvate---glycerone phosphotransferase subunit DhaK: NRG857_06150, NRG857_21830; phosphoenolpyruvate---glycerone phosphotransferase subunit DhaL: NRG857_06145, NRG857_21825; phosphoenolpyruvate---glycerone phosphotransferase subunit DhaM: NRG857_06140.
- Glycerone <=> Glycerol. Glycerol + NAD+ <=> Glycerone + NADH + H+ (R01034, EC 1.1.1.6). Catalysed by glycerol dehydrogenase: gldA (NRG857_19715), gldA (NRG857_21835).
- 4-Aminobutyraldehyde <=> 4-Aminobutanoate. 4-Aminobutyraldehyde + NAD+ + H2O <=> 4-Aminobutanoate + NADH + H+ (R02549, EC 1.2.1.19). Catalysed by aminobutyraldehyde dehydrogenase: NRG857_07130.
- Putrescine <=> N-Acetylputrescine. Acetyl-CoA + Putrescine <=> CoA + N-Acetylputrescine (R01154, EC 2.3.1.57). Catalysed by diamine N-acetyltransferase: NRG857_07930.
- Putrescine <=> 4-Aminobutyraldehyde. Putrescine + 2-Oxoglutarate <=> 4-Aminobutyraldehyde + L-Glutamate (R01155, EC 2.6.1.82). Catalysed by putrescine aminotransferase: NRG857_15300.
- 3,4-Dihydroxymandelaldehyde <=> 3,4-Dihydroxyphenylethyleneglycol. 3,4-Dihydroxyphenylethyleneglycol + NAD+ <=> 3,4-Dihydroxymandelaldehyde + NADH + H+ (R04880, EC 1.1.1.1). Catalysed by S-(hydroxymethyl)glutathione dehydrogenase / alcohol dehydrogenase: NRG857_01685; acetaldehyde dehydrogenase / alcohol dehydrogenase: NRG857_06370; alcohol dehydrogenase, propanol-preferring: NRG857_07330; alcohol dehydrogenase: NRG857_17860.
- Creatinine <=> N-Methylhydantoin. Creatinine + H2O <=> N-Methylhydantoin + Ammonia (R02922, EC 3.5.4.21). Catalysed by cytosine/creatinine deaminase: NRG857_01650.
- L-Glutamate 5-semialdehyde <=> L-Glutamate. L-Glutamate 5-semialdehyde + NAD+ + H2O <=> L-Glutamate + NADH + H+ (R00245, EC 1.2.1.88). Catalysed by RHH-type transcriptional regulator, proline utilization regulon repressor / proline dehydrogenase / delta 1-pyrroline-5-carboxylate dehydrogenase: putA.
- 3'-Phosphoadenylyl sulfate <=> Adenylyl sulfate. 3'-Phosphoadenylyl sulfate + H2O <=> Adenylyl sulfate + Orthophosphate (R00508, EC 3.1.3.7). Catalysed by 3'(2'), 5'-bisphosphate nucleotidase: NRG857_21455.
- D-Tagatose <=> D-Tagatose 6-phosphate. ATP + D-Tagatose <=> ADP + D-Tagatose 6-phosphate (R02927, EC 2.7.1.101). Catalysed by tagatose kinase: NRG857_16125, NRG857_16155.
- Galactitol <=> Galactitol 1-phosphate. Galactitol + Protein N(pi)-phospho-L-histidine <=> Galactitol 1-phosphate + Protein histidine (R05570, EC 2.7.1.200). Catalysed by galactitol PTS system EIIA component: NRG857_10080, NRG857_10105, NRG857_10630, NRG857_17275; galactitol PTS system EIIB component: NRG857_10075, NRG857_10625, NRG857_17280; galactitol PTS system EIIC component: NRG857_10070, NRG857_10095, NRG857_10620, NRG857_17285.
- Galactitol 1-phosphate <=> D-Tagatose 6-phosphate. Galactitol 1-phosphate + NAD+ <=> D-Tagatose 6-phosphate + NADH + H+ (R05571, EC 1.1.1.251). Catalysed by galactitol-1-phosphate 5-dehydrogenase: NRG857_10615.
- D-Galactose <=> D-Tagatose (R13545, EC 5.3.1.4). Catalysed by L-arabinose isomerase: NRG857_00320.
- Lactose <=> alpha-D-Glucose + D-Galactose. Lactose + H2O <=> alpha-D-Glucose + D-Galactose (R01678, EC 3.2.1.23). Catalysed by beta-galactosidase: lacZ (NRG857_01665); evolved beta-galactosidase subunit alpha: ebgA (NRG857_15315); evolved beta-galactosidase subunit beta: ebgC (NRG857_15320).
- Raffinose <=> Sucrose. Raffinose + H2O <=> D-Galactose + Sucrose (R01103, EC 3.2.1.22). Catalysed by alpha-galactosidase: NRG857_20665.
- Melibiose <=> D-Glucose. Melibiose + H2O <=> D-Galactose + D-Glucose (R01101, EC 3.2.1.22). Catalysed by alpha-galactosidase: NRG857_20665.
- D-Gal alpha 1->6D-Gal alpha 1->6D-Glucose <=> D-Galactose. D-Gal alpha 1->6D-Gal alpha 1->6D-Glucose + H2O <=> D-Galactose + Melibiose (R05549, EC 3.2.1.22). Catalysed by alpha-galactosidase: NRG857_20665.
- Raffinose <=> Stachyose. Stachyose + H2O <=> Raffinose + D-Galactose (R03634, EC 3.2.1.22). Catalysed by alpha-galactosidase: NRG857_20665.
- sn-Glycerol 3-phosphate <=> Glycerone phosphate. sn-Glycerol 3-phosphate + NAD+ <=> Glycerone phosphate + NADH + H+ (R00842, EC 1.1.1.94). Catalysed by glycerol-3-phosphate dehydrogenase (NAD(P)+): gpsA (NRG857_17950).
- sn-Glycerol 3-phosphate <=> Glycerone phosphate. sn-Glycerol 3-phosphate + NADP+ <=> Glycerone phosphate + NADPH + H+ (R00844, EC 1.1.1.94). Catalysed by glycerol-3-phosphate dehydrogenase (NAD(P)+): gpsA.
- sn-Glycerol 3-phosphate <=> Glycerol. ATP + Glycerol <=> ADP + sn-Glycerol 3-phosphate (R00847, EC 2.7.1.30). Catalysed by glycerol kinase: glpK (NRG857_19600).
- sn-Glycerol 3-phosphate <=> Glycerone phosphate. sn-Glycerol 3-phosphate + FAD <=> Glycerone phosphate + FADH2 (R00848, EC 1.1.5.3). Catalysed by glycerol-3-phosphate dehydrogenase: glpA (NRG857_11360), glpD (NRG857_16955); glycerol-3-phosphate dehydrogenase subunit B: NRG857_11365; glycerol-3-phosphate dehydrogenase subunit C: glpC (NRG857_11370).
- sn-Glycerol 3-phosphate <=> 1-Acyl-sn-glycerol 3-phosphate. Acyl phosphate + sn-Glycerol 3-phosphate <=> 1-Acyl-sn-glycerol 3-phosphate + Orthophosphate (R12241, EC 2.3.1.275). Catalysed by acyl phosphate:glycerol-3-phosphate acyltransferase: NRG857_15235.
- 1-Organyl-2-lyso-sn-glycero-3-phosphocholine <=> 1-Radyl-2-acyl-sn-glycero-3-phosphocholine. 1-Radyl-2-acyl-sn-glycero-3-phosphocholine + H2O <=> 1-Organyl-2-lyso-sn-glycero-3-phosphocholine + Carboxylate (R07387, EC 3.1.1.4). Catalysed by phospholipase A1/A2: NRG857_18965.
- 1,2-Diacyl-sn-glycerol <=> Phosphatidate. ATP + 1,2-Diacyl-sn-glycerol <=> ADP + Phosphatidate (R02240, EC 2.7.1.107). Catalysed by diacylglycerol kinase (ATP): NRG857_20200.
- N-Acetyl-D-glucosamine 6-phosphate <=> D-Glucosamine 6-phosphate. N-Acetyl-D-glucosamine 6-phosphate + H2O <=> D-Glucosamine 6-phosphate + Acetate (R02059, EC 3.5.1.25). Catalysed by N-acetylglucosamine-6-phosphate deacetylase: nagA (NRG857_03010).
- N-Acetyl-D-glucosamine 6-phosphate <=> N-Acetyl-D-mannosamine 6-phosphate (R02087, EC 5.1.3.9). Catalysed by N-acylglucosamine-6-phosphate 2-epimerase: NRG857_15955.
- N-Acetyl-D-glucosamine 6-phosphate <=> N-Acetylmuramic acid 6-phosphate. (R)-Lactate + N-Acetyl-D-glucosamine 6-phosphate <=> N-Acetylmuramic acid 6-phosphate + H2O (R08555, EC 4.2.1.126). Catalysed by N-acetylmuramic acid 6-phosphate etherase: murQ (NRG857_12165).
- Ethylene glycol <=> Glycolaldehyde. Ethylene glycol + NAD+ <=> Glycolaldehyde + NADH + H+ (R01781, EC 1.1.1.77). Catalysed by lactaldehyde reductase: NRG857_13710.
- Phytic acid <=> Inositol 1,2,3,5,6-pentakisphosphate. Phytic acid + H2O <=> Inositol 1,2,3,5,6-pentakisphosphate + Orthophosphate (R03372, EC 3.1.3.26). Catalysed by 4-phytase / acid phosphatase: NRG857_04465.
- Lactosylceramide <=> Globotriaosylceramide. H2O + Globotriaosylceramide <=> D-Galactose + Lactosylceramide (R05961, EC 3.2.1.22). Catalysed by alpha-galactosidase: NRG857_20665.
- 5-Dehydro-4-deoxy-D-glucuronate <=> (4S)-4,6-Dihydroxy-2,5-dioxohexanoate (R04383, EC 5.3.1.17). Catalysed by 4-deoxy-L-threo-5-hexosulose-uronate ketol-isomerase: NRG857_14045.
- Ethanolamine <=> Acetaldehyde. Ethanolamine <=> Acetaldehyde + Ammonia (R00749, EC 4.3.1.7). Catalysed by ethanolamine ammonia-lyase large subunit: NRG857_12225; ethanolamine ammonia-lyase small subunit: NRG857_12220; ethanolamine utilization protein EutA: eutA (NRG857_12230).
- CDP-diacylglycerol <=> Phosphatidylglycerophosphate. CDP-diacylglycerol + sn-Glycerol 3-phosphate <=> CMP + Phosphatidylglycerophosphate (R01801, EC 2.7.8.5). Catalysed by CDP-diacylglycerol---glycerol-3-phosphate 3-phosphatidyltransferase: NRG857_09550.
- Phosphatidylglycerophosphate <=> Phosphatidylglycerol. Phosphatidylglycerophosphate + H2O <=> Phosphatidylglycerol + Orthophosphate (R02029, EC 3.1.3.27). Catalysed by phosphatidylglycerophosphatase A: NRG857_01965; phosphatidylglycerophosphatase B: NRG857_06570.
- Cardiolipin <=> Phosphatidylglycerol. 2 Phosphatidylglycerol <=> Cardiolipin + Glycerol (R07390, EC 2.7.8.-). Catalysed by cardiolipin synthase A/B: NRG857_03520, cls (NRG857_06415).
- Cardiolipin <=> Phosphatidylglycerol. Phosphatidylglycerol + Phosphatidylethanolamine <=> Cardiolipin + Ethanolamine (R11062, EC 2.7.8.-). Catalysed by cardiolipin synthase C: NRG857_05045.
- D-Glucose 6-phosphate <=> D-Glucose. ATP + D-Glucose <=> ADP + D-Glucose 6-phosphate (R00299, EC 2.7.1.2). Catalysed by glucokinase: glk.
- D-Glucose 6-phosphate <=> D-Fructose 6-phosphate (R00771, EC 5.3.1.9). Catalysed by glucose-6-phosphate isomerase: pgi.
- Lactosylceramide <=> Glucosylceramide. Lactosylceramide + H2O <=> Glucosylceramide + D-Galactose (R03355, EC 3.2.1.23). Catalysed by beta-galactosidase: lacZ.
- Glutathione <=> Cys-Gly. Glutathione + H2O <=> Cys-Gly + L-Glutamate (R00494, EC 3.4.19.13). Catalysed by gamma-glutamyltranspeptidase / glutathione hydrolase: ggt (NRG857_17090).
- Cys-Gly <=> Glycine + L-Cysteine. Cys-Gly + H2O <=> L-Cysteine + Glycine (R00899, EC 3.4.11.1, 3.4.11.2, 3.4.11.23, 3.4.13.-). Catalysed by leucyl aminopeptidase: NRG857_21665; aminopeptidase N: pepN (NRG857_04260); dipeptidase D: NRG857_01290; PepB aminopeptidase: NRG857_12555.
- Glutathione <=> (5-L-Glutamyl)-L-amino acid. Glutathione + L-Amino acid <=> Cys-Gly + (5-L-Glutamyl)-L-amino acid (R01262, EC 2.3.2.2). Catalysed by gamma-glutamyltranspeptidase / glutathione hydrolase: ggt.
- Glutathione <=> R-S-Glutathione. RX + Glutathione <=> Halide + R-S-Glutathione (R03522, EC 2.5.1.18). Catalysed by glutathione S-transferase: NRG857_03770, NRG857_08195, NRG857_11655.
- R-S-Glutathione <=> R-S-Cysteinylglycine. R-S-Glutathione + H2O <=> R-S-Cysteinylglycine + L-Glutamate (R03916, EC 2.3.2.2). Catalysed by gamma-glutamyltranspeptidase / glutathione hydrolase: ggt.
- R-S-Cysteinylglycine <=> S-Substituted L-cysteine. R-S-Cysteinylglycine + H2O <=> S-Substituted L-cysteine + Glycine (R04951, EC 3.4.11.1, 3.4.11.2, 3.4.11.23, 3.4.13.-). Catalysed by leucyl aminopeptidase: NRG857_21665; aminopeptidase N: pepN; dipeptidase D: NRG857_01290; PepB aminopeptidase: NRG857_12555.
- Glutathione disulfide <=> Glutathione. 2 Glutathione + NADP+ <=> Glutathione disulfide + NADPH + H+ (R00115, EC 1.8.1.7). Catalysed by glutathione reductase (NADPH): NRG857_17365.
- Glutathione <=> 5-Oxoproline + Cys-Gly. Glutathione <=> Cys-Gly + 5-Oxoproline (R11861, EC 4.3.2.7). Catalysed by glutathione-specific gamma-glutamylcyclotransferase: NRG857_06240.
- Glutathione disulfide <=> Glutathione. Hydrogen peroxide + 2 Glutathione <=> Glutathione disulfide + 2 H2O (R00274, EC 1.11.1.9). Catalysed by glutathione peroxidase: btuE (NRG857_08570).
- L-Fucose <=> L-Fuculose (R03163, EC 5.3.1.25, 5.3.1.3). Catalysed by L-fucose/D-arabinose isomerase: fucI (NRG857_13725).
- L-Fuculose <=> L-Fuculose 1-phosphate. ATP + L-Fuculose <=> ADP + L-Fuculose 1-phosphate (R03241, EC 2.7.1.51). Catalysed by L-fuculokinase: NRG857_13730.
- L-Fuculose 1-phosphate <=> Glycerone phosphate. L-Fuculose 1-phosphate <=> Glycerone phosphate + (S)-Lactaldehyde (R02262, EC 4.1.2.17). Catalysed by L-fuculose-phosphate aldolase: NRG857_13715.
- Pyridoxal <=> Pyridoxal phosphate. Pyridoxal phosphate + H2O <=> Pyridoxal + Orthophosphate (R00173, EC 3.1.3.74). Catalysed by pyridoxal phosphatase: NRG857_03395; sugar-phosphatase / pyridoxal phosphatase: NRG857_18990.
- (R,R)-Tartaric acid <=> Oxaloacetate. (R,R)-Tartaric acid <=> Oxaloacetate + H2O (R00339, EC 4.2.1.32). Catalysed by L(+)-tartrate dehydratase alpha subunit: NRG857_15245; L(+)-tartrate dehydratase beta subunit: NRG857_15250.
- 4-Hydroxy-2-oxoglutarate <=> Glyoxylate. 4-Hydroxy-2-oxoglutarate <=> Pyruvate + Glyoxylate (R00470, EC 4.1.3.42). Catalysed by 2-dehydro-3-deoxyphosphogluconate aldolase / (4S)-4-hydroxy-2-oxoglutarate aldolase: NRG857_09270.
- L-Asparagine <=> L-Aspartate. ATP + L-Aspartate + Ammonia <=> AMP + Diphosphate + L-Asparagine (R00483, EC 6.3.1.1). Catalysed by aspartate--ammonia ligase: NRG857_18645.
- L-Asparagine <=> L-Aspartate. L-Asparagine + H2O <=> L-Aspartate + Ammonia (R00485, EC 3.5.1.1). Catalysed by L-asparaginase: ansA (NRG857_08850), ansB (NRG857_14525); L-asparaginase / beta-aspartyl-peptidase: NRG857_03715.
- L-Asparagine <=> L-Aspartate. ATP + L-Aspartate + L-Glutamine + H2O <=> AMP + Diphosphate + L-Asparagine + L-Glutamate (R00578, EC 6.3.5.4). Catalysed by asparagine synthase (glutamine-hydrolysing): asnB (NRG857_02995).
- ITP <=> IDP. ITP + H2O <=> IDP + Orthophosphate (R00719, EC 3.6.1.73). Catalysed by inosine/xanthosine triphosphatase: NRG857_22230.
- ITP <=> IMP. ITP + H2O <=> IMP + Diphosphate (R00720, EC 3.6.1.66). Catalysed by XTP/dITP diphosphohydrolase: NRG857_14510; nucleoside triphosphate diphosphatase: mazG.
- ITP <=> IDP. ATP + IDP <=> ADP + ITP (R00722, EC 2.7.4.6). Catalysed by nucleoside-diphosphate kinase: ndk.
- Ethanol <=> Acetaldehyde. Ethanol + NADP+ <=> Acetaldehyde + NADPH + H+ (R00746, EC 1.1.1.2). Catalysed by alcohol/geraniol dehydrogenase (NADP+): NRG857_21710; alcohol dehydrogenase (NADP+): NRG857_01595.
- Ethanol <=> Acetaldehyde. Ethanol + NAD+ <=> Acetaldehyde + NADH + H+ (R00754, EC 1.1.1.1). Catalysed by S-(hydroxymethyl)glutathione dehydrogenase / alcohol dehydrogenase: NRG857_01685; alcohol dehydrogenase: NRG857_12240; acetaldehyde dehydrogenase / alcohol dehydrogenase: NRG857_06370; alcohol dehydrogenase, propanol-preferring: NRG857_07330; alcohol dehydrogenase: NRG857_17860.
- D-Sorbitol <=> D-Fructose. D-Sorbitol + NAD+ <=> D-Fructose + NADH + H+ (R00875, EC 1.1.1.14). Catalysed by L-iditol 2-dehydrogenase: NRG857_08885.
- D-Ribose <=> D-Ribose 5-phosphate. ATP + D-Ribose <=> ADP + D-Ribose 5-phosphate (R01051, EC 2.7.1.15). Catalysed by ribokinase: NRG857_18685.
- ADP-ribose <=> D-Ribose 5-phosphate. ADP-ribose + H2O <=> AMP + D-Ribose 5-phosphate (R01054, EC 3.6.1.13, 3.6.1.-). Catalysed by ADP-ribose diphosphatase: nudF (NRG857_15105); ADP compounds hydrolase: nudE (NRG857_16815).
- Butanal <=> Butanoyl-CoA. Butanal + CoA + NAD+ <=> Butanoyl-CoA + NADH + H+ (R01172, EC 1.2.1.10). Catalysed by acetaldehyde dehydrogenase / alcohol dehydrogenase: NRG857_06370.
- 2-Oxosuccinamate <=> Oxaloacetate. 2-Oxosuccinamate + H2O <=> Oxaloacetate + Ammonia (R00348, EC 3.5.1.3). Catalysed by omega-amidase: NRG857_01210.
- Phenyllactate <=> Phenylpyruvate. Phenyllactate + NAD+ <=> Phenylpyruvate + NADH + H+ (R01370, EC 1.1.1.237). Catalysed by hydroxycarboxylate dehydrogenase B: NRG857_03580.
- Phenyllactate <=> Phenylpyruvate. Phenyllactate + NADP+ <=> Phenylpyruvate + NADPH + H+ (R01371, EC 1.1.1.237). Catalysed by hydroxycarboxylate dehydrogenase B: NRG857_03580.
- Acyl-[acyl-carrier protein] <=> trans-2,3-Dehydroacyl-[acyl-carrier protein]. Acyl-[acyl-carrier protein] + NADP+ <=> trans-2,3-Dehydroacyl-[acyl-carrier protein] + NADPH + H+ (R01404, EC 1.3.1.10). Catalysed by enoyl-[acyl-carrier protein] reductase I: NRG857_06625.
- 5-Methylcytosine <=> Thymine. 5-Methylcytosine + H2O <=> Thymine + Ammonia (R01411, EC 3.5.4.1). Catalysed by cytosine/creatinine deaminase: NRG857_01650.
- D-Xylose <=> D-Xylulose (R01432, EC 5.3.1.5). Catalysed by xylose isomerase: NRG857_17750.
- Cob(I)alamin <=> Cobamide coenzyme. ATP + Cob(I)alamin <=> Triphosphate + Cobamide coenzyme (R01492, EC 2.5.1.154, 2.5.1.17). Catalysed by ethanolamine utilization cobalamin adenosyltransferase: NRG857_12270; cob(I)alamin adenosyltransferase: NRG857_06515.
- Deoxycytidine <=> dCMP. dCMP + H2O <=> Deoxycytidine + Orthophosphate (R01664, EC 3.1.3.5, 3.1.3.89, 3.1.3.-). Catalysed by 5'-nucleotidase: NRG857_03000; 5'/3'-nucleotidase: surE; 5'-deoxynucleotidase: NRG857_11600; pyrimidine 5'-nucleotidase: NRG857_22110; 5'-nucleotidase / UDP-sugar diphosphatase: ushA.
- Butanoic acid <=> Butanoyl-CoA. Butanoyl-CoA + Acetate <=> Butanoic acid + Acetyl-CoA (R01179, EC 2.8.3.8). Catalysed by acetate CoA/acetoacetate CoA-transferase alpha subunit: NRG857_11270; acetate CoA/acetoacetate CoA-transferase beta subunit: NRG857_11275; acetate CoA-transferase: NRG857_08485.
- Pyridoxal <=> Pyridoxine. Pyridoxine + NADP+ <=> Pyridoxal + NADPH + H+ (R01708, EC 1.1.1.65). Catalysed by pyridoxine 4-dehydrogenase: NRG857_06965.
- Pyridoxal <=> Pyridoxamine. Pyridoxamine + H2O + Oxygen <=> Pyridoxal + Ammonia + Hydrogen peroxide (R01710, EC 1.4.3.5). Catalysed by pyridoxamine 5'-phosphate oxidase: NRG857_08210.
- Pyridoxal <=> Pyridoxine. Pyridoxine + Oxygen <=> Pyridoxal + Hydrogen peroxide (R01711, EC 1.4.3.5). Catalysed by pyridoxamine 5'-phosphate oxidase: NRG857_08210.
- (R)-S-Lactoylglutathione <=> (R)-Lactate. (R)-S-Lactoylglutathione + H2O <=> Glutathione + (R)-Lactate (R01736, EC 3.1.2.6). Catalysed by hydroxyacylglutathione hydrolase: NRG857_01055, NRG857_04230.
- 2-Keto-D-gluconic acid <=> D-Gluconic acid. D-Gluconic acid + NADP+ <=> 2-Keto-D-gluconic acid + NADPH + H+ (R01739, EC 1.1.1.215). Catalysed by glyoxylate/hydroxypyruvate/2-ketogluconate reductase: NRG857_17690.
- O-Acetyl-L-homoserine <=> L-Homoserine. Acetyl-CoA + L-Homoserine <=> CoA + O-Acetyl-L-homoserine (R01776, EC 2.3.1.31). Catalysed by homoserine O-succinyltransferase/O-acetyltransferase: NRG857_20005.
- Quinate <=> 3-Dehydroquinate. Quinate + NAD+ <=> 3-Dehydroquinate + NADH + H+ (R01872, EC 1.1.1.282). Catalysed by quinate/shikimate dehydrogenase: NRG857_08475.
- Glutathionylspermidine <=> Spermidine + Glutathione. ATP + Glutathione + Spermidine <=> ADP + Orthophosphate + Glutathionylspermidine (R01917, EC 6.3.1.8). Catalysed by glutathionylspermidine amidase/synthetase: NRG857_14830.
- Glutathionylspermidine <=> Spermidine + Glutathione. Glutathionylspermidine + H2O <=> Glutathione + Spermidine (R01918, EC 3.5.1.78). Catalysed by glutathionylspermidine amidase/synthetase: NRG857_14830.
- O-Acetyl-L-homoserine <=> L-Homocysteine. O-Acetyl-L-homoserine + Thiosulfate + Thioredoxin + H+ <=> L-Homocysteine + Sulfite + Thioredoxin disulfide + Acetate (R02026). Catalysed by cystathionine gamma-synthase: NRG857_19665.
- Mannitol <=> D-Mannitol 1-phosphate. D-Mannitol 1-phosphate + H2O <=> Mannitol + Orthophosphate (R02167, EC 3.1.3.22). Catalysed by mannitol-1-/sugar-/sorbitol-6-phosphatase: NRG857_11610; mannitol-1-/sugar-/sorbitol-6-/2-deoxyglucose-6-phosphatase: NRG857_08655.
- D-Mannitol 1-phosphate <=> D-Fructose 6-phosphate. D-Mannitol 1-phosphate + NAD+ <=> D-Fructose 6-phosphate + NADH + H+ (R00758, EC 1.1.1.17). Catalysed by mannitol-1-phosphate 5-dehydrogenase: NRG857_17895.
- Propane-1,2-diol <=> (S)-Lactaldehyde. Propane-1,2-diol + NAD+ <=> (S)-Lactaldehyde + NADH + H+ (R02257, EC 1.1.1.77). Catalysed by lactaldehyde reductase: NRG857_13710.
- (S)-Lactaldehyde <=> (S)-Lactate. (S)-Lactaldehyde + NAD+ + H2O <=> (S)-Lactate + NADH + H+ (R01446, EC 1.2.1.22). Catalysed by lactaldehyde dehydrogenase / glycolaldehyde dehydrogenase: NRG857_07005.
- (S)-Lactaldehyde <=> Methylglyoxal. (S)-Lactaldehyde + NAD+ <=> Methylglyoxal + NADH + H+ (R10715, EC 1.1.1.6). Catalysed by glycerol dehydrogenase: gldA.
- Arachidonate <=> Phosphatidylcholine. Phosphatidylcholine + H2O <=> 1-Acyl-sn-glycero-3-phosphocholine + Arachidonate (R01317, EC 3.1.1.4). Catalysed by phospholipase A1/A2: NRG857_18965.
- Nicotinamide-beta-riboside <=> Nicotinamide. Nicotinamide-beta-riboside + Orthophosphate <=> Nicotinamide + alpha-D-Ribose 1-phosphate (R02294, EC 2.4.2.1). Catalysed by purine-nucleoside phosphorylase: NRG857_12065; purine-nucleoside phosphorylase: deoD.
- Nicotinamide-beta-riboside <=> Nicotinamide D-ribonucleotide. Nicotinamide D-ribonucleotide + H2O <=> Nicotinamide-beta-riboside + Orthophosphate (R02323, EC 3.1.3.5). Catalysed by 5'-nucleotidase: NRG857_03000; 5'/3'-nucleotidase: surE; 5'-nucleotidase / UDP-sugar diphosphatase: ushA.
- Nicotinamide D-ribonucleotide <=> NAD+. NAD+ + H2O <=> AMP + Nicotinamide D-ribonucleotide (R00103, EC 3.6.1.22, 3.6.1.9). Catalysed by NAD+ diphosphatase: nudC; nucleoside triphosphate diphosphatase: mazG.
- Nicotinamide D-ribonucleotide <=> NAD+. ATP + Nicotinamide D-ribonucleotide <=> Diphosphate + NAD+ (R00137, EC 2.7.7.1, 2.7.7.18). Catalysed by nicotinate-nucleotide adenylyltransferase: nadD; HTH-type transcriptional regulator, transcriptional repressor of NAD biosynthesis genes: NRG857_22200.
- Nicotinamide D-ribonucleotide <=> Nicotinate D-ribonucleotide. Nicotinamide D-ribonucleotide + H2O <=> Nicotinate D-ribonucleotide + Ammonia (R02322, EC 3.5.1.42). Catalysed by nicotinamide-nucleotide amidase: NRG857_13210.
- Nicotinamide-beta-riboside <=> Nicotinamide D-ribonucleotide. ATP + Nicotinamide-beta-riboside <=> ADP + Nicotinamide D-ribonucleotide (R02324, EC 2.7.1.22). Catalysed by HTH-type transcriptional regulator, transcriptional repressor of NAD biosynthesis genes: NRG857_22200.
- Propane-1,2-diol <=> Propanal. Propane-1,2-diol <=> Propanal + H2O (R02376, EC 4.2.1.28). Catalysed by propanediol dehydratase large subunit: NRG857_10160; propanediol dehydratase medium subunit: NRG857_10165; propanediol dehydratase small subunit: NRG857_10170.
- Propane-1-ol <=> Propanal. Propane-1-ol + NAD+ <=> Propanal + NADH + H+ (R02377, EC 1.1.1.202). Catalysed by 1-propanol dehydrogenase: NRG857_10220.
- L-Rhamnose <=> L-Rhamnulose (R02437, EC 5.3.1.14). Catalysed by L-rhamnose isomerase: NRG857_19480.
- L-Rhamnulose <=> L-Rhamnulose 1-phosphate. ATP + L-Rhamnulose <=> ADP + L-Rhamnulose 1-phosphate (R03014, EC 2.7.1.5). Catalysed by rhamnulokinase: rhaB.
- L-Rhamnulose 1-phosphate <=> Glycerone phosphate. L-Rhamnulose 1-phosphate <=> Glycerone phosphate + (S)-Lactaldehyde (R02263, EC 4.1.2.19). Catalysed by rhamnulose-1-phosphate aldolase: NRG857_19475.
- L-Rhamnonate <=> 2-Dehydro-3-deoxy-L-rhamnonate. L-Rhamnonate <=> 2-Dehydro-3-deoxy-L-rhamnonate + H2O (R03774, EC 4.2.1.90). Catalysed by L-rhamnonate dehydratase: NRG857_11395.
- 2-Dehydro-3-deoxy-L-rhamnonate <=> (S)-Lactaldehyde. 2-Dehydro-3-deoxy-L-rhamnonate <=> (S)-Lactaldehyde + Pyruvate (R02261, EC 4.1.2.53). Catalysed by 2-dehydro-3-deoxy-L-rhamnonate aldolase: NRG857_11385.
- Deoxycytidine <=> Deoxyuridine. Deoxycytidine + H2O <=> Deoxyuridine + Ammonia (R02485, EC 3.5.4.5). Catalysed by cytidine deaminase: NRG857_10870.
- Deoxyuridine <=> dUMP. ATP + Deoxyuridine <=> ADP + dUMP (R02099, EC 2.7.1.21). Catalysed by thymidine kinase: NRG857_06360.
